AGORA2 Enterococcus faecalis B3119: Exchange/demand reaction
Organism: Enterococcus faecalis B3119
180 reactions and 126 genes.

1. Demand for ATP, Cytosolic (DM_atp_c_)
   ATP + H2O -> ADP + H+ + phosphate  (cytosol)
   MetaNetX MNXR892

2. DNA replication (dreplication)
   -> DNA replication  (cytosol)
   Genes: SOW_RS08315 and SOW_RS04225 and unknown gene and SOW_RS18125 and unknown gene and SOW_RS10795 and SOW_RS04245 and SOW_RS18260 and SOW_RS11155 and SOW_RS10710 and SOW_RS16160 and SOW_RS04240 and SOW_RS06785 and SOW_RS16250 and SOW_RS11160 and SOW_RS06790 and SOW_RS11315 and SOW_RS04220 and SOW_RS10850 and (SOW_RS07525 or SOW_RS13610 or SOW_RS09530) and (SOW_RS04255 or SOW_RS05480 or SOW_RS05650 or SOW_RS05300 or SOW_RS05695 or SOW_RS05380 or SOW_RS20965) and SOW_RS10790 and SOW_RS14870

3. Protein biosynthesis (pbiosynthesis)
   -> Protein biosynthesis  (cytosol)
   Genes: SOW_RS05235 and SOW_RS04930 and SOW_RS04250 and SOW_RS05035 and SOW_RS08740 and SOW_RS05085 and SOW_RS05020 and SOW_RS15950 and SOW_RS06800 and SOW_RS07755 and SOW_RS14525 and SOW_RS08745 and SOW_RS05015 and SOW_RS06805 and (SOW_RS16020 or SOW_RS18605 or SOW_RS16615 or SOW_RS06140) and SOW_RS18730 and SOW_RS05045 and SOW_RS18250 and SOW_RS04260 and SOW_RS05000 and SOW_RS04425 and SOW_RS06810 and SOW_RS16625 and SOW_RS18000 and SOW_RS10030 and SOW_RS07680 and (SOW_RS14090 or SOW_RS15785) and SOW_RS07950 and SOW_RS05010 and SOW_RS12820 and SOW_RS04995 and SOW_RS09015 and SOW_RS05260 and (SOW_RS06130 or SOW_RS08335 or SOW_RS05910) and SOW_RS14985 and SOW_RS15960 and SOW_RS05090 and SOW_RS18725 and SOW_RS07685 and SOW_RS04415 and (SOW_RS11745 or SOW_RS06350) and SOW_RS04970 and SOW_RS04980 and SOW_RS05100 and SOW_RS18215 and SOW_RS04215 and SOW_RS05005 and (SOW_RS18600 or SOW_RS06125 or SOW_RS05030) and SOW_RS05040 and (SOW_RS04665 or SOW_RS04000) and SOW_RS04975 and SOW_RS12485 and SOW_RS05060 and SOW_RS05080 and SOW_RS17975 and SOW_RS11535 and SOW_RS14725 and SOW_RS04935 and SOW_RS05050 and SOW_RS15955 and SOW_RS08110 and SOW_RS04965 and SOW_RS05055 and SOW_RS14680 and SOW_RS04990 and SOW_RS14650 and SOW_RS04960 and SOW_RS12825 and SOW_RS07940 and SOW_RS05025 and SOW_RS14855 and unknown gene and SOW_RS07155 and SOW_RS17005 and SOW_RS04985 and SOW_RS14685 and SOW_RS04270

4. RNA transcription (rtranscription)
   -> RNA transcription  (cytosol)
   Genes: SOW_RS18130 and SOW_RS10885 and SOW_RS05095 and SOW_RS10715 and SOW_RS18755 and SOW_RS18760 and SOW_RS09120 and unknown gene and SOW_RS12490 and SOW_RS04210 and SOW_RS09125 and SOW_RS09480 and unknown gene

Boundary reactions, cytosol, leaves the system: 2-(Hydroxymethyl)phenol; 4-Hydroxy-benzyl alcohol; 5-deoxyribose; 5-Methylthio-D-ribose; glycolaldehyde; Hydroquinone; Sodium; teichuronic acid (GlcA + GalNac, 45 repeating unit).

Boundary reactions, cytosol, both ways: 4,5-dihydroxy-2,3-pentanedione; Produced biomass; Peptidoglycan polymer (n-1 subunits).

Boundary reactions, extracellular space, both ways: 1,5-Diaminopentane; 2-Oxobutanoate; L-dopa; 4-Aminobenzoate; 4-Amino-5-hydroxymethyl-2-methylpyrimidine; 5-Fluorouracil; 5-Methyltetrahydrofolate; 7-Aminoclonazepam; Acetate; Acetaldehyde; N-acetyl-D-glucosamine; (R)-Acetoin; Adenine; Adenosine; Adenosylcobalamin; L-alanine; L-alanyl-L-aspartate; L-alanyl-L-glutamine; L-alanyl-L-glutamate; L-alanylglycine; L-alanyl-L-histidine; L-alanyl-L-leucine; L-alanyl-L-threonine; Allantoin; 7-Amino Nitrozepam; L-arabinose; Arbutin; L-arginine; Arsenobetaine; L-asparagine; L-aspartate; Biotin; calcium(2+); Cob(I)alamin; Cob(II)alamin; Cadmium; cellobiose; L-cysteinylglycine; Chloramphenicol; Choline; Choline sulfate; Citrate; Chloride; Carbon dioxide; Co2+; L-Carnitine; cytosine; crotonobetaine; Cu2+; L-cysteine; Clonazepam; Gemcitabine; 2,2-Difluorodeoxyuridine; Dopamine; 2-deoxy-D-ribose; Ethanolamine; Ethanol; 5-Fluorocytosine; Fe2+; Fe3+; Ferrichrome; Folate; Formate; D-Fructose; D-Galactose; galactitol; D-Glucosamine; gamma-butyrobetaine; D-glucose; D-gluconate; L-glutamine; L-glutamate; Glycine; Glycyl-L-asparagine; Glycyl-L-aspartate; glycine betaine; Glycerol; Gly-Cys; Glycyl-L-glutamine; Glycyl-L-glutamate; Glycylleucine; Glycyl-L-methionine; Glycylphenylalanine; Glycylproline; Glycyl-L-tyrosine; Guanine; proton; Water; Hydrogen sulfide; Hg2+; L-histidine; Hypoxanthine; L-isoleucine; potassium; Kestose (2 fru, 1 glc inulin-type fructo-oligosaccharide); Kestopentaose (4 fru, 1 glc inulin-type fructo-oligosaccharide); Kestotetraose (3 fru, 1 glc inulin-type fructo-oligosaccharide); L-lactate; Lactulose; Lactose; L-leucine; L-lysine; L-malate; Maltose; Maltohexaose; maltotriose; D-Mannose; D-Methionine; L-methionine; L-methionyl-L-alanine; L-methionine-R-sulfoxide; L-Methionine Sulfoxide; magnesium; Mn2+; D-Mannitol; Menaquinone 7; Menaquinone 8; Sodium; Nicotinate; Nitrosochloramphenicol; Ammonium; NMN; Nitrite; Nitrate; Nitrazepam, Benzalin, Neozepam; O2; Ornithine; Lead; L-phenylalanine; Protoheme; hydrogenphosphate; (R)-Pantothenate; Diphosphate; L-proline; Putrescine; Pyridoxamine; Pyridoxal; Pyridoxine; Pyruvate; Ubiquinone-8; R406; R788 (Fostamatinib); D-ribose; Riboflavin; Salicin; D-glucitol; L-serine; sulfate; Spermidine; Succinate.

Boundary reactions, extracellular space, both ways: Sucrose; 5,6,7,8-Tetrahydrofolate; Thiamin; L-threonine; trimethylamine; Trimethylamine N-oxide; Trehalose; L-tryptophan; Tyramine; L-tyrosine; uracil; Urea; L-valine; Xanthine; Zinc.

Genes: SOW_RS08315, SOW_RS04225, SOW_RS18125, SOW_RS10795, SOW_RS04245, SOW_RS18260, SOW_RS11155, SOW_RS10710, SOW_RS16160, SOW_RS04240, SOW_RS06785, SOW_RS16250, SOW_RS11160, SOW_RS06790, SOW_RS11315, SOW_RS04220, SOW_RS10850, SOW_RS07525, SOW_RS13610, SOW_RS09530, SOW_RS04255, SOW_RS05480, SOW_RS05650, SOW_RS05300, SOW_RS05695, SOW_RS05380, SOW_RS20965, SOW_RS10790, SOW_RS14870, SOW_RS05235, SOW_RS04930, SOW_RS04250, SOW_RS05035, SOW_RS08740, SOW_RS05085, SOW_RS05020, SOW_RS15950, SOW_RS06800, SOW_RS07755, SOW_RS14525, SOW_RS08745, SOW_RS05015, SOW_RS06805, SOW_RS16020, SOW_RS18605, SOW_RS16615, SOW_RS06140, SOW_RS18730, SOW_RS05045, SOW_RS18250, SOW_RS04260, SOW_RS05000, SOW_RS04425, SOW_RS06810, SOW_RS16625, SOW_RS18000, SOW_RS10030, SOW_RS07680, SOW_RS14090, SOW_RS15785, SOW_RS07950, SOW_RS05010, SOW_RS12820, SOW_RS04995, SOW_RS09015, SOW_RS05260, SOW_RS06130, SOW_RS08335, SOW_RS05910, SOW_RS14985, SOW_RS15960, SOW_RS05090, SOW_RS18725, SOW_RS07685, SOW_RS04415, SOW_RS11745, SOW_RS06350, SOW_RS04970, SOW_RS04980, SOW_RS05100, SOW_RS18215, SOW_RS04215, SOW_RS05005, SOW_RS18600, SOW_RS06125, SOW_RS05030, SOW_RS05040, SOW_RS04665, SOW_RS04000, SOW_RS04975, SOW_RS12485, SOW_RS05060, SOW_RS05080, SOW_RS17975, SOW_RS11535, SOW_RS14725, SOW_RS04935, SOW_RS05050, SOW_RS15955, SOW_RS08110, SOW_RS04965, SOW_RS05055, SOW_RS14680, SOW_RS04990, SOW_RS14650, SOW_RS04960, SOW_RS12825, SOW_RS07940, SOW_RS05025, SOW_RS14855, SOW_RS07155, SOW_RS17005, SOW_RS04985, SOW_RS14685, SOW_RS04270, SOW_RS18130, SOW_RS10885, SOW_RS05095, SOW_RS10715, SOW_RS18755, SOW_RS18760, SOW_RS09120, SOW_RS12490, SOW_RS04210, SOW_RS09125, SOW_RS09480